Pyrimidine utilization in Pseudomonas putida
Subsystem of Pseudomonas putida GB-1 SEED model (ModelSEED/ProjectNotebooks), a genome-scale metabolic model of Pseudomonas putida. It holds 6 reactions and 4 genes.

reaction | equation | compartment | EC | gene rule | PMID
rxn00720: 5,6-Dihydrouracil:NADP+ oxidoreductase | NADP + Hydrouracil ⇌ NADPH + H+ + Uracil | cytosol | 1.3.1.2 | peg.3615 | -
rxn01028: 5,6-Dihydrothymine:NADP+ oxidoreductase | NADP + Dihydrothymine ⇌ NADPH + H+ + Thymine | cytosol | 1.3.1.2 | peg.3615 | -
rxn02190: 5,6-Dihydrothymine amidohydrolase | H2O + Dihydrothymine ⇌ H+ + 3-Ureidoisobutyrate | cytosol | 3.5.2.2 | peg.3613 | -
rxn03188: 3-Ureidoisobutyrate amidohydrolase | H2O + 2 H+ + 3-Ureidoisobutyrate → CO2 + NH3 + 3-Aminoisobutanoate | cytosol | 3.5.1.6 | (peg.2558) or (peg.3611) | -
rxn01626: 5,6-Dihydrouracil amidohydrolase | H2O + Hydrouracil → H+ + 3-Ureidopropanoate | cytosol | 3.5.2.2 | peg.3613 | -
rxn00654: N-Carbamoyl-beta-alanine amidohydrolase | H2O + 2 H+ + 3-Ureidopropanoate → CO2 + NH3 + beta-Alanine | cytosol | 3.5.1.6 | (peg.2558) or (peg.3611) | -